698957.3 (emmamglass/bacterialvaginosis_interactions): Folate biosynthesis
Organism: Gardnerella vaginalis 1500E
4 reactions and 3 genes.
The model file names no subsystems; reactions are grouped by the subsystem or pathway that their identifiers have in BiGG, VMH, KEGG or MetaCyc, so a group may be only a fragment of its pathway.
Gene identifiers with a prefix, such as rha:RHA1_ro06665, appear to be sequence matches in KEGG and can belong to other species.

1. Aminodeoxychorismate Synthase (rxn20499_c), EC 2.6.1.85
   L-Glutamine + Chorismate ⇌ ADC + L-Glutamate  (cytosol)
   Genes: rha:RHA1_ro06665

2. 7,8-dihydrofolate synthetase (rxn19488_c), EC 6.3.2.12, 6.3.2.17
   Dihydropteroate + ATP + L-Glutamate → ADP + Phosphate + H+ + Dihydrofolate  (cytosol)
   Genes: gva:HMPREF0424_0464

3. Dihydroneopterin Aldolase (rxn30368_c), EC 4.1.2.25
   Dihydroneopterin ⇌ Glycolaldehyde + 6-hydroxymethyl dihydropterin  (cytosol)
   Genes: gvg:HMPREF0421_20443

4. 2-amino-4-hydroxy-6-hydroxymethyldihydropteridine diphosphokinase (rxn30396_c), EC 2.7.6.3
   6-hydroxymethyl dihydropterin + ATP ⇌ 2-Amino-4-hydroxy-6-hydroxymethyl-7-8-dihydropteridinediphosphate + AMP + 2 H+  (cytosol)
   Genes: gvg:HMPREF0421_20443